One subsystem of AGORA2 Lachnoclostridium nov ERR2230065, a genome-scale metabolic model of Lachnoclostridium nov ERR2230065, version 2.01: 10 reactions and 12 genes.
Reactions are grouped by the subsystem they have in other AGORA2 strains.

1. N-Acetylglucosamine-6-Phosphate Deacetylase, EC 3.5.1.25
   N-acetyl-D-glucosamine 6-phosphate(2-) + H2O -> Acetate + D-Glucosamine 6-phosphate  (cytoplasm)
   Genes: ERR2230065.contigs.RAST.CDS.396
   Rhea 22939; KEGG R02059; MetaNetX MNXR95528

2. Glucosamine-6-Phosphate Deaminase, EC 3.5.99.6
   D-Glucosamine 6-phosphate + H2O -> D-Fructose 6-phosphate + Ammonium  (cytoplasm)
   Genes: ERR2230065.contigs.RAST.CDS.879 or ERR2230065.contigs.RAST.CDS.2851
   Rhea 12175; KEGG R00765; MetaNetX MNXR99905

3. Glutamine-Fructose-6-Phosphate Transaminase, EC 2.6.1.16
   D-Fructose 6-phosphate + L-glutamine -> D-Glucosamine 6-phosphate + L-glutamate  (cytoplasm)
   Genes: ERR2230065.contigs.RAST.CDS.1239
   MetaNetX MNXR100107

4. Hexosaminidase, EC 3.2.1.52
   N,N-diacetylchitobiose + H2O <-> 2 N-acetyl-D-glucosamine  (cytoplasm)
   Genes: ERR2230065.contigs.RAST.CDS.1173 or ERR2230065.contigs.RAST.CDS.1164 or ERR2230065.contigs.RAST.CDS.532 or ERR2230065.contigs.RAST.CDS.1017
   MetaNetX MNXR5635

5. UDP-N-Acetylglucosamine Diphosphorylase, EC 2.7.7.23
   N-Acetyl-D-glucosamine 1-phosphate + H+ + UTP -> Diphosphate + UDP-N-acetyl-alpha-D-glucosamine(2-)  (cytoplasm)
   Genes: ERR2230065.contigs.RAST.CDS.310 and unknown gene
   MetaNetX MNXR105033

6. UDP-N-acetylglucosamine 2-epimerase, EC 5.1.3.14
   UDP-N-acetyl-alpha-D-glucosamine(2-) <-> UDP-N-acetyl-D-mannosamine  (cytoplasm)
   MetaNetX MNXR55976

7. beta-1,4-N-acetylmannosaminyltransferase, EC 2.4.1.187
   UDP-N-acetyl-D-mannosamine + Undecaprenyl diphospho N-acetyl-glucosamine <-> N-Acetyl-beta-D-mannosaminyl-1,4-N-acetyl-D- glucosaminyldiphosphoundecaprenol + H+ + UDP  (cytoplasm)
   MetaNetX MNXR71097

8. UDP-N-Acetylglucosamine 4-Epimerase, EC 5.1.3.7
   UDP-N-acetyl-alpha-D-glucosamine(2-) <-> UDP-N-acetyl-D-galactosamine(2-)  (cytoplasm)
   Genes: ERR2230065.contigs.RAST.CDS.493
   MetaNetX MNXR55978

9. UDP-N-acetylglucosamine 1-carboxyvinyltransferase (EC 2.5.1.7)
   Phosphoenolpyruvate + UDP-N-acetyl-alpha-D-glucosamine(2-) <-> phosphate + UDP-N-acetyl-3-O-(1-carboxyvinyl)-D-glucosamine  (cytoplasm)
   Genes: ERR2230065.contigs.RAST.CDS.2807
   MetaNetX MNXR55980

10. UDPgalactopyranose mutase, EC 5.4.99.9
   UDP-D-galactose(2-) -> UDP-D-galacto-1,4-furanose  (cytoplasm)
   Genes: ERR2230065.contigs.RAST.CDS.912
   MetaNetX MNXR55999

Subsystem: Aminosugar metabolism